One subsystem of Path2Models BMID000000141674, a genome-scale metabolic model of Methanocella conradii (strain DSM 24694 / JCM 17849 / CGMCC 1.5162 / HZ254): 1 reaction and 1 gene.
The model assigns no subsystems; reactions are grouped by the KEGG pathway of their KEGG reaction, so a group may be only a fragment of its pathway. Arrows are two-way because the pipeline did not curate directions.

1. UDP-glucose:NAD+ 6-oxidoreductase, EC 1.1.1.22
   H2O + UDP-D-glucose(2-) + 2 NAD(+) ⇌ 3 H(+) + 2 NADH(2-) + UDP-alpha-D-glucuronate(3-)  (intracellular)
   Genes: MTC_RS10655 [Mtc_2133]

Subsystem: Pentose and glucuronate interconversions